One subsystem of SRR9275515.asm1 (Gibbons-Lab/2021_microbiome_course_data), a genome-scale metabolic model of an organism or community that the file does not name: 5 reactions and 3 genes.
The model file names no subsystems; reactions are grouped by the subsystem or pathway that their identifiers have in BiGG, VMH, KEGG or MetaCyc, so a group may be only a fragment of its pathway.

1. A6PAG2
   ATP + Beta D-Galactose → ADP + D-Galactose 6-phosphate + H+  (cytosol)

2. ABFPT2
   ATP + Beta-D-fructose → ADP + D-Fructose 6-phosphate + H+  (cytosol)

3. D Fructose 1 phosphate D glyceraldehyde 3 phosphate lyase, EC 4.1.2.13
   D-Fructose 1-phosphate ⇌ Dihydroxyacetone phosphate + D-Glyceraldehyde  (cytosol)
   Genes: k141_24_72

4. Mannose 1 phosphate guanylyltransferase, EC 2.7.7.13
   GTP + H+ + D-Mannose 1-phosphate → GDP-D-mannose + Diphosphate  (cytosol)
   Genes: k141_12_64

5. D sorbitol dehydrogenase  D fructose producing, EC 1.1.1.14, 1.1.1.15
   Nicotinamide adenine dinucleotide + D-Sorbitol → D-Fructose + H+ + Nicotinamide adenine dinucleotide - reduced  (cytosol)
   Genes: k141_26_299

Genes: k141_24_72, k141_12_64, k141_26_299

Subsystem: Fructose and mannose metabolism